filtered-Reactions.tbl (DriesClose/Validation-PaRMMoSaHN): L-serine biosynthesis I
Organism: an organism or community that the file does not name
4 reactions and 2 genes.

- H2O + phosphoserine => Phosphate + L-Serine in the cytosol. O-phospho-L-serine phosphohydrolase (EC 3.1.3.3), encoded by EABAIN_03100.
- H2O + D-O-Phosphoserine => Phosphate + D-Serine in the cytosol. D-O-Phosphoserine phosphohydrolase (EC 3.1.3.3), encoded by EABAIN_03100.
- 2-Oxoglutarate + phosphoserine <=> L-Glutamate + 3-Phosphonooxypyruvate in the cytosol. 3-Phosphoserine:2-oxoglutarate aminotransferase (EC 2.6.1.52), encoded by EABAIN_03090.
- 2-Oxoglutarate + 4-(Phosphonooxy)-threonine <=> L-Glutamate + 2-Oxo-3-hydroxy-4-phosphobutanoate in the cytosol. O-Phospho-4-hydroxy-L-threonine:2-oxoglutarate aminotransferase (EC 2.6.1.52), encoded by EABAIN_03090.

Genes: EABAIN_03100, EABAIN_03090